Inositol phosphate metabolism in Granulicatella adiacens ATCC 49175
Subsystem of AGORA 1.03 Granulicatella adiacens ATCC 49175, a genome-scale metabolic model of Granulicatella adiacens ATCC 49175. It holds 3 reactions and 1 gene.

reaction | equation | compartment | EC | gene rule | PMID
MI1PP: Myo-Inositol 1-Phosphatase | Water + 1D-myo-inositol 1-phosphate(2-) -> myo-inositol + hydrogenphosphate | cytosol | 3.1.3.25 | g.2710.peg.1230 | -
MI3PP: Myo-Inositol 3-Phosphatase | Water + 1D-myo-inositol 3-phosphate(2-) -> myo-inositol + hydrogenphosphate | cytosol | 3.1.3.25 | g.2710.peg.1230 | -
MI4PP: Myo-Inositol 4-Phosphatase | Water + 1D-myo-inositol 4-phosphate(2-) -> myo-inositol + hydrogenphosphate | cytosol | 3.1.3.25 | g.2710.peg.1230 | -